R_bromii_L263 (cumbof/muODE): oleate biosynthesis IV (anaerobic)
Organism: an organism or community that the file does not name
75 reactions and 6 genes.

1. Dodecanoyl-[acyl-carrier protein]:malonyl-CoA C-acyltransferase(decarboxylating, oxoacyl- and enoyl-reducing) (rxn05324_c0), EC 1.3.1.9
   H+ + NADH + (2E)-Dodecenoyl-[acp] => NAD + Dodecanoyl-ACP  (cytosol)
   Genes: NZ_DS480320_1_31 or NZ_DS480325_1_58

2. dodecanoyl-[acyl-carrier-protein]:malonyl-[acyl-carrier-protein] C-acyltransferase (decarboxylating) (rxn05345_c0), EC 2.3.1.179, 2.3.1.41
   H+ + Dodecanoyl-ACP + Malonyl-acyl-carrierprotein- => CO2 + 3-oxotetradecanoyl-acp + ACP  (cytosol)
   Genes: NZ_DS480320_1_31 or NZ_DS480320_1_8 or NZ_DS480321_1_60 or NZ_DS480323_1_7 or NZ_DS480325_1_175

3. (3R)-3-Hydroxytetradecanoyl-[acyl-carrier-protein]:NADP+ oxidoreductase (rxn05342_c0), EC 1.1.1.100
   NADP + HMA <=> H+ + NADPH + 3-oxotetradecanoyl-acp  (cytosol)
   Genes: NZ_DS480320_1_31 or NZ_DS480325_1_175

4. (3R)-3-Hydroxybutanoyl-[acyl-carrier-protein] hydro-lyase (rxn05329_c0), EC 4.2.1.59
   (R)-3-Hydroxybutanoyl-[acyl-carrier protein] => H2O + But-2-enoyl-[acyl-carrier protein]  (cytosol)

5. Butyryl-[acyl-carrier protein]:malonyl-CoA C-acyltransferase(decarboxylating, oxoacyl- and enoyl-reducing) (rxn05322_c0), EC 1.3.1.9
   H+ + NADH + But-2-enoyl-[acyl-carrier protein] => NAD + Butyryl-ACP  (cytosol)
   Genes: NZ_DS480320_1_31 or NZ_DS480325_1_58

6. butyryl-[acyl-carrier protein]:malonyl-[acyl-carrier-protein] C-acyltransferase (decarboxylating) (rxn05346_c0), EC 2.3.1.179, 2.3.1.41
   H+ + Butyryl-ACP + Malonyl-acyl-carrierprotein- => CO2 + 3-Oxohexanoyl-[acp] + ACP  (cytosol)
   Genes: NZ_DS480320_1_31 or NZ_DS480320_1_8 or NZ_DS480321_1_60 or NZ_DS480323_1_7 or NZ_DS480325_1_175

7. (3R)-3-Hydroxyhexanoyl-[acyl-carrier-protein]:NADP+ oxidoreductase (rxn05337_c0), EC 1.1.1.100
   NADP + D-3-Hydroxyhexanoyl-[acp] <=> H+ + NADPH + 3-Oxohexanoyl-[acp]  (cytosol)
   Genes: NZ_DS480320_1_31 or NZ_DS480325_1_175

8. 3-hydroxyacyl-[acyl-carrier-protein] dehydratase (n-C4:0) (rxn07981_c0), EC 4.2.1.59
   (R)-3-Hydroxyacyl-[acyl-carrier protein] <=> H2O + But-2-enoyl-[acyl-carrier protein]  (cytosol)

9. (3R)-3-Hydroxybutanoyl-[acyl-carrier-protein] hydro-lyase (rxn05330_c0), EC 2.3.1.85, 2.3.1.86
   D-3-Hydroxyhexanoyl-[acp] <=> H2O + (2E)-Hexenoyl-[acp]  (cytosol)
   Genes: NZ_DS480320_1_31 or NZ_DS480325_1_175

10. Hexanoyl-[acyl-carrier protein]:malonyl-CoA C-acyltransferase(decarboxylating, oxoacyl- and enoyl-reducing) (rxn05326_c0), EC 1.3.1.9
   H+ + NADH + (2E)-Hexenoyl-[acp] => NAD + Hexanoyl-ACP  (cytosol)
   Genes: NZ_DS480320_1_31 or NZ_DS480325_1_58

11. hexanoyl-[acyl-carrier protein]:malonyl-[acyl-carrier-protein] C-acyltransferase (decarboxylating) (rxn05350_c0), EC 2.3.1.179, 2.3.1.41
   H+ + Hexanoyl-ACP + Malonyl-acyl-carrierprotein- => CO2 + 3-oxooctanoyl-acp + ACP  (cytosol)
   Genes: NZ_DS480320_1_31 or NZ_DS480320_1_8 or NZ_DS480321_1_60 or NZ_DS480323_1_7 or NZ_DS480325_1_175

12. (3R)-3-Hydroxyoctanoyl-[acyl-carrier-protein]:NADP+ oxidoreductase (rxn05341_c0), EC 1.1.1.100
   NADP + (R)-3-Hydroxyoctanoyl-[acyl-carrier protein] <=> H+ + NADPH + 3-oxooctanoyl-acp  (cytosol)
   Genes: NZ_DS480320_1_31 or NZ_DS480325_1_175

13. (3R)-3-Hydroxypalmitoyl-[acyl-carrier-protein] hydro-lyase (rxn05332_c0), EC 2.3.1.85, 2.3.1.86
   R-3-hydroxypalmitoyl-acyl-carrierprotein- <=> H2O + (2E)-Hexadecenoyl-[acp]  (cytosol)
   Genes: NZ_DS480320_1_31 or NZ_DS480325_1_175

14. Hexadecanoyl-[acyl-carrier protein]:malonyl-CoA C-acyltransferase(decarboxylating, oxoacyl- and enoyl-reducing) (rxn05328_c0), EC 1.3.1.9
   H+ + NADH + (2E)-Hexadecenoyl-[acp] => NAD + hexadecanoyl-acp  (cytosol)
   Genes: NZ_DS480320_1_31 or NZ_DS480325_1_58

15. trans hexadecenoyl-[acp] reductase (rxn08392_c0), EC 1.3.1.9
   H+ + NADH + (2E)-Hexadecenoyl-[acp] => NAD + Palmitoyl-ACP  (cytosol)
   Genes: NZ_DS480325_1_58

16. 3-oxoacyl-[acyl-carrier-protein] synthase (n-C18:0) (rxn08001_c0), EC 2.3.1.179, 2.3.1.41
   H+ + Malonyl-acyl-carrierprotein- + Palmitoyl-ACP => CO2 + ACP + 3-Oxooctadecanoyl-[acyl-carrier protein]  (cytosol)
   Genes: NZ_DS480321_1_60 or NZ_DS480323_1_7

17. 3-oxoacyl-[acyl-carrier-protein] reductase (n-C18:0) (rxn07992_c0), EC 1.1.1.100
   H+ + NADPH + 3-Oxooctadecanoyl-[acyl-carrier protein] <=> NADP + R-3-Hydroxyoctadecanoyl-acyl-carrierprotein-  (cytosol)
   Genes: NZ_DS480325_1_175

18. 3-hydroxyacyl-[acyl-carrier-protein] dehydratase (n-C18:0) (rxn07979_c0), EC 4.2.1.59
   R-3-Hydroxyoctadecanoyl-acyl-carrierprotein- => H2O + trans-octadec-2-enoyl-[acyl-carrier protein]  (cytosol)

19. (3R)-3-Hydroxybutanoyl-[acyl-carrier-protein] hydro-lyase (rxn05334_c0), EC 2.3.1.85, 2.3.1.86
   (R)-3-Hydroxyoctanoyl-[acyl-carrier protein] => H2O + (2E)-Octenoyl-[acp]  (cytosol)
   Genes: NZ_DS480320_1_31 or NZ_DS480325_1_175

20. Octanoyl-[acyl-carrier protein]:malonyl-CoA C-acyltransferase(decarboxylating, oxoacyl- and enoyl-reducing) (rxn05325_c0), EC 1.3.1.9
   H+ + NADH + (2E)-Octenoyl-[acp] => NAD + Octanoyl-ACP  (cytosol)
   Genes: NZ_DS480320_1_31 or NZ_DS480325_1_58

21. Octanoyl-[acyl-carrier protein]:malonyl-[acyl-carrier-protein] C-acyltransferase (decarboxylating) (rxn05343_c0), EC 2.3.1.179, 2.3.1.41
   H+ + Octanoyl-ACP + Malonyl-acyl-carrierprotein- => CO2 + 3-oxodecanoyl-acp + ACP  (cytosol)
   Genes: NZ_DS480320_1_31 or NZ_DS480320_1_8 or NZ_DS480321_1_60 or NZ_DS480323_1_7 or NZ_DS480325_1_175

22. (3R)-3-Hydroxydecanoyl-[acyl-carrier-protein]:NADP+ oxidoreductase (rxn05338_c0), EC 1.1.1.100
   H+ + NADPH + 3-oxodecanoyl-acp => NADP + (R)-3-Hydroxydecanoyl-[acyl-carrier protein]  (cytosol)
   Genes: NZ_DS480320_1_31 or NZ_DS480325_1_175

23. (3R)-3-Hydroxybutanoyl-[acyl-carrier-protein] hydro-lyase (rxn05333_c0), EC 2.3.1.85, 2.3.1.86
   (R)-3-Hydroxydecanoyl-[acyl-carrier protein] <=> H2O + (2E)-Decenoyl-[acp]  (cytosol)
   Genes: NZ_DS480320_1_31 or NZ_DS480325_1_175

24. Decanoyl-[acyl-carrier protein]:malonyl-CoA C-acyltransferase(decarboxylating, oxoacyl- and enoyl-reducing) (rxn05327_c0), EC 1.3.1.9
   H+ + NADH + (2E)-Decenoyl-[acp] => NAD + Decanoyl-ACP  (cytosol)
   Genes: NZ_DS480320_1_31 or NZ_DS480325_1_58

25. Decanoyl-[acyl-carrier protein]:malonyl-[acyl-carrier-protein] C-acyltransferase (decarboxylating) (rxn05348_c0), EC 2.3.1.179, 2.3.1.41
   H+ + Decanoyl-ACP + Malonyl-acyl-carrierprotein- => CO2 + 3-oxododecanoyl-acp + ACP  (cytosol)
   Genes: NZ_DS480320_1_31 or NZ_DS480320_1_8 or NZ_DS480321_1_60 or NZ_DS480323_1_7 or NZ_DS480325_1_175

26. (3R)-3-Hydroxydodecanoyl-[acyl-carrier-protein]:NADP+ oxidoreductase (rxn05340_c0), EC 1.1.1.100
   NADP + D-3-Hydroxydodecanoyl-[acp] <=> H+ + NADPH + 3-oxododecanoyl-acp  (cytosol)
   Genes: NZ_DS480320_1_31 or NZ_DS480325_1_175

27. (3R)-3-Hydroxypalmitoyl-[acyl-carrier-protein] hydro-lyase (rxn05335_c0), EC 2.3.1.85, 2.3.1.86
   HMA <=> H2O + (2E)-Tetradecenoyl-[acp]  (cytosol)
   Genes: NZ_DS480320_1_31 or NZ_DS480325_1_175

28. Tetradecanoyl-[acyl-carrier protein]:malonyl-CoA C-acyltransferase(decarboxylating, oxoacyl- and enoyl-reducing) (rxn05323_c0), EC 1.3.1.9
   H+ + NADH + (2E)-Tetradecenoyl-[acp] => NAD + Myristoyl-ACP  (cytosol)
   Genes: NZ_DS480320_1_31 or NZ_DS480325_1_58

29. Tetradecanoyl-[acyl-carrier protein]:malonyl-[acyl-carrier-protein] C-acyltransferase (decarboxylating) (rxn05344_c0), EC 2.3.1.179, 2.3.1.41
   H+ + Myristoyl-ACP + Malonyl-acyl-carrierprotein- => CO2 + 3-oxohexadecanoyl-acp + ACP  (cytosol)
   Genes: NZ_DS480320_1_31 or NZ_DS480320_1_8 or NZ_DS480321_1_60 or NZ_DS480323_1_7 or NZ_DS480325_1_175

30. (3R)-3-Hydroxypalmitoyl-[acyl-carrier-protein]:NADP+ oxidoreductase (rxn05336_c0), EC 1.1.1.100
   NADP + R-3-hydroxypalmitoyl-acyl-carrierprotein- <=> H+ + NADPH + 3-oxohexadecanoyl-acp  (cytosol)
   Genes: NZ_DS480320_1_31 or NZ_DS480325_1_175

31. (3R)-3-Hydroxybutanoyl-[acyl-carrier protein]:NADP+ oxidoreductase (rxn05339_c0), EC 1.1.1.100
   NADP + (R)-3-Hydroxybutanoyl-[acyl-carrier protein] <=> H+ + NADPH + Acetoacetyl-ACP  (cytosol)
   Genes: NZ_DS480320_1_31 or NZ_DS480325_1_175

32. Acyl-[acyl-carrier-protein]:malonyl-[acyl-carrier-protein] C-acyltransferase (decarboxylating) (rxn05347_c0), EC 2.3.1.179, 2.3.1.41
   H+ + Malonyl-acyl-carrierprotein- + Acetyl-ACP => CO2 + Acetoacetyl-ACP + ACP  (cytosol)
   Genes: NZ_DS480320_1_31 or NZ_DS480320_1_8 or NZ_DS480321_1_60 or NZ_DS480323_1_7 or NZ_DS480325_1_175

33. 4-methyl-3-oxo-hexanoyl-ACP:NADP+ oxidoreductase (rxn05360_c0), EC 1.1.1.100
   H+ + NADPH + 4-methyl-3-oxo-hexanoyl-ACP <=> NADP + 4-methyl-3-hydroxy-hexanoyl-ACP  (cytosol)
   Genes: NZ_DS480325_1_175

34. 6-methyl-3-oxo-octanoyl-ACP:NADP+ oxidoreductase (rxn05364_c0), EC 1.1.1.100
   H+ + NADPH + 6-methyl-3-oxo-octanoyl-ACP <=> NADP + 6-methyl-3-hydroxy-octanoyl-ACP  (cytosol)
   Genes: NZ_DS480325_1_175

35. 8-methyl-3-oxo-decanoyl-ACP:NADP+ oxidoreductase (rxn05368_c0), EC 1.1.1.100
   H+ + NADPH + 8-methyl-3-oxo-decanoyl-ACP <=> NADP + 8-methyl-3-hydroxy-decanoyl-ACP  (cytosol)
   Genes: NZ_DS480325_1_175

36. 10-methyl-3-oxo-dodecanoyl-ACP:NADP+ oxidoreductase (rxn05372_c0), EC 1.1.1.100
   H+ + NADPH + 10-methyl-3-oxo-dodecanoyl-ACP <=> NADP + 10-methyl-3-hydroxy-dodecanoyl-ACP  (cytosol)
   Genes: NZ_DS480325_1_175

37. 12-methyl-3-oxo-tetra-decanoyl-ACP:NADP+ oxidoreductase (rxn05376_c0), EC 1.1.1.100
   H+ + NADPH + 12-methyl-3-oxo-tetra-decanoyl-ACP <=> NADP + 12-methyl-3-hydroxy-tetra-decanoyl-ACP  (cytosol)
   Genes: NZ_DS480325_1_175

38. 14-methyl-3-oxo-hexa-decanoyl-ACP:NADP+ oxidoreductase (rxn05380_c0), EC 1.1.1.100
   H+ + NADPH + 14-methyl-3-oxo-hexa-decanoyl-ACP <=> NADP + 14-methyl-3-hydroxy-hexa-decanoyl-ACP  (cytosol)
   Genes: NZ_DS480325_1_175

39. 5-methyl-3-oxo-hexanoyl-ACP:NADP+ oxidoreductase (rxn05385_c0), EC 1.1.1.100
   H+ + NADPH + 5-methyl-3-oxo-hexanoyl-ACP <=> NADP + 5-methyl-3-hydroxy-hexanoyl-ACP  (cytosol)
   Genes: NZ_DS480325_1_175

40. 7-methyl-3-oxo-octanoyl-ACP:NADP+ oxidoreductase (rxn05389_c0), EC 1.1.1.100
   H+ + NADPH + 7-methyl-3-oxo-octanoyl-ACP <=> NADP + 7-methyl-3-hydroxy-octanoyl-ACP  (cytosol)
   Genes: NZ_DS480325_1_175

41. 9-methyl-3-oxo-decanoyl-ACP:NADP+ oxidoreductase (rxn05393_c0), EC 1.1.1.100
   H+ + NADPH + 9-methyl-3-oxo-decanoyl-ACP <=> NADP + 9-methyl-3-hydroxy-decanoyl-ACP  (cytosol)
   Genes: NZ_DS480325_1_175

42. 11-methyl-3-oxo-dodecanoyl-ACP:NADP+ oxidoreductase (rxn05397_c0), EC 1.1.1.100
   H+ + NADPH + 11-methyl-3-oxo-dodecanoyl-ACP <=> NADP + 11-methyl-3-hydroxy-dodecanoyl-ACP  (cytosol)
   Genes: NZ_DS480325_1_175

43. 13-methyl-3-oxo-tetra-decanoyl-ACP:NADP+ oxidoreductase (rxn05401_c0), EC 1.1.1.100
   H+ + NADPH + 13-methyl-3-oxo-tetra-decanoyl-ACP <=> NADP + 13-methyl-3-hydroxy-tetra-decanoyl-ACP  (cytosol)
   Genes: NZ_DS480325_1_175

44. 15-methyl-3-oxo-hexa-decanoyl-ACP:NADP+ oxidoreductase (rxn05405_c0), EC 1.1.1.100
   H+ + NADPH + 15-methyl-3-oxo-hexa-decanoyl-ACP <=> NADP + 15-methyl-3-hydroxy-hexa-decanoyl-ACP  (cytosol)
   Genes: NZ_DS480325_1_175

45. 4-methyl-3-oxo-pentanoyl-ACP:NADP+ oxidoreductase (rxn05410_c0), EC 1.1.1.100
   H+ + NADPH + 4-methyl-3-oxo-pentanoyl-ACP <=> NADP + 4-methyl-3-hydroxy-pentanoyl-ACP  (cytosol)
   Genes: NZ_DS480325_1_175

46. 6-methyl-3-oxo-heptanoyl-ACP:NADP+ oxidoreductase (rxn05414_c0), EC 1.1.1.100
   H+ + NADPH + 6-methyl-3-oxo-heptanoyl-ACP <=> NADP + 6-methyl-3-hydroxy-heptanoyl-ACP  (cytosol)
   Genes: NZ_DS480325_1_175

47. 8-methyl-3-oxo-nonanoyl-ACP:NADP+ oxidoreductase (rxn05418_c0), EC 1.1.1.100
   H+ + NADPH + 8-methyl-3-oxo-nonanoyl-ACP <=> NADP + 8-methyl-3-hydroxy-nonanoyl-ACP  (cytosol)
   Genes: NZ_DS480325_1_175

48. 10-methyl-3-oxo-undecanoyl-ACP:NADP+ oxidoreductase (rxn05422_c0), EC 1.1.1.100
   H+ + NADPH + 10-methyl-3-oxo-undecanoyl-ACP <=> NADP + 10-methyl-3-hydroxy-undecanoyl-ACP  (cytosol)
   Genes: NZ_DS480325_1_175

49. 12-methyl-3-oxo-tridecanoyl-ACP:NADP+ oxidoreductase (rxn05426_c0), EC 1.1.1.100
   H+ + NADPH + 12-methyl-3-oxo-tridecanoyl-ACP <=> NADP + 12-methyl-3-hydroxy-tridecanoyl-ACP  (cytosol)
   Genes: NZ_DS480325_1_175

50. 14-methyl-3-oxo-pentadecanoyl-ACP:NADP+ oxidoreductase (rxn05430_c0), EC 1.1.1.100
   H+ + NADPH + 14-methyl-3-oxo-pentadecanoyl-ACP <=> NADP + 14-methyl-3-hydroxy-pentadecanoyl-ACP  (cytosol)
   Genes: NZ_DS480325_1_175

51. 3-Hydroxyoctodecanoyl-ACP:NADP+ oxidoreductase (rxn05461_c0), EC 1.1.1.100
   H+ + NADPH + 3-Oxooctodecanoyl-ACP <=> NADP + 3-Hydroxyoctodecanoyl-ACP  (cytosol)
   Genes: NZ_DS480325_1_175

52. acyl-[acyl-carrier-protein]:NAD+ oxidoreductase (rxn05994_c0), EC 1.3.1.9
   H+ + NADH + trans-2,3-Dehydroacyl-[acyl-carrier protein] => NAD + Acyl-[acyl-carrier protein]  (cytosol)
   Genes: NZ_DS480325_1_58

53. (3R)-3-Hydroxypalmitoyl-[acyl-carrier protein] hydro-lyase (rxn06698_c0), EC 4.2.1.59
   R-3-hydroxypalmitoyl-acyl-carrierprotein- <=> H2O + 2-Hexadecenoyl-[acyl-carrier protein]  (cytosol)

54. rxn07579 (rxn07579_c0), EC 1.3.1.9
   H+ + NADH + (2E)-Octadecenoyl-[acp] => NAD + Stearoyl-[acyl-carrier protein]  (cytosol)
   Genes: NZ_DS480325_1_58

55. 3-oxoacyl-[acyl-carrier-protein] synthase (n-C12:1) (rxn07997_c0), EC 2.3.1.179, 2.3.1.41
   H+ + Malonyl-acyl-carrierprotein- + cis-dec-3-enoyl-[acyl-carrier protein] => CO2 + ACP + 3-oxo-cis-dodec-5-enoyl-[acyl-carrier protein]  (cytosol)
   Genes: NZ_DS480321_1_60 or NZ_DS480323_1_7

56. 3-oxoacyl-[acyl-carrier-protein] reductase (n-C12:1) (rxn07987_c0), EC 1.1.1.100
   H+ + NADPH + 3-oxo-cis-dodec-5-enoyl-[acyl-carrier protein] <=> NADP + (R)-3-hydroxy-cis-dodec-5-enoyl-[acyl-carrier protein]  (cytosol)
   Genes: NZ_DS480325_1_175

57. 3-hydroxyacyl-[acyl-carrier-protein] dehydratase (n-C12:1) (rxn07976_c0), EC 4.2.1.59
   (R)-3-hydroxy-cis-dodec-5-enoyl-[acyl-carrier protein] => H2O + trans-3-cis-5-dodecenoyl-[acyl-carrier protein]  (cytosol)

58. enoyl-[acyl-carrier-protein] reductase (NADH) (n-C12:1) (rxn08386_c0), EC 1.3.1.9
   H+ + NADH + trans-3-cis-5-dodecenoyl-[acyl-carrier protein] <=> NAD + cis-dodec-5-enoyl-[acyl-carrier protein]  (cytosol)
   Genes: NZ_DS480325_1_58

59. 3-oxoacyl-[acyl-carrier-protein] synthase (n-C14:1) (rxn07998_c0), EC 2.3.1.179, 2.3.1.41
   H+ + Malonyl-acyl-carrierprotein- + cis-dodec-5-enoyl-[acyl-carrier protein] => CO2 + ACP + 3-oxo-cis-myristol-7-eoyl-[acyl-carrier protein]  (cytosol)
   Genes: NZ_DS480321_1_60 or NZ_DS480323_1_7

60. 3-oxoacyl-[acyl-carrier-protein] reductase (n-C14:1) (rxn07989_c0), EC 1.1.1.100
   H+ + NADPH + 3-oxo-cis-myristol-7-eoyl-[acyl-carrier protein] <=> NADP + (R)-3-hydroxy-cis-myristol-7-eoyl-[acyl-carrier protein]  (cytosol)
   Genes: NZ_DS480325_1_175

61. 3-hydroxyacyl-[acyl-carrier-protein] dehydratase (n-C14:1) (rxn07977_c0), EC 4.2.1.59
   (R)-3-hydroxy-cis-myristol-7-eoyl-[acyl-carrier protein] => H2O + trans-3-cis-7-myristoleoyl-[acyl-carrier protein]  (cytosol)

62. enoyl-[acyl-carrier-protein] reductase (NADH) (n-C14:1) (rxn08390_c0), EC 1.3.1.9
   H+ + NADH + trans-3-cis-7-myristoleoyl-[acyl-carrier protein] <=> NAD + Tetradecenoyl-ACP  (cytosol)
   Genes: NZ_DS480325_1_58

63. 3-oxoacyl-[acyl-carrier-protein] synthase (n-C16:1) (rxn08000_c0), EC 2.3.1.179, 2.3.1.41
   H+ + Malonyl-acyl-carrierprotein- + Tetradecenoyl-ACP => CO2 + ACP + 3-oxo-cis-palm-9-eoyl-[acyl-carrier protein]  (cytosol)
   Genes: NZ_DS480321_1_60 or NZ_DS480323_1_7

64. 3-oxoacyl-[acyl-carrier-protein] reductase (n-C16:1) (rxn07991_c0), EC 1.1.1.100
   H+ + NADPH + 3-oxo-cis-palm-9-eoyl-[acyl-carrier protein] <=> NADP + (R)-3-hydroxy-cis-palm-9-eoyl-[acyl-carrier protein]  (cytosol)
   Genes: NZ_DS480325_1_175

65. 3-hydroxyacyl-[acyl-carrier-protein] dehydratase (n-C16:1) (rxn07978_c0), EC 4.2.1.59
   (R)-3-hydroxy-cis-palm-9-eoyl-[acyl-carrier protein] => H2O + trans-3-cis-9-palmitoleoyl-[acyl-carrier protein]  (cytosol)

66. enoyl-[acyl-carrier-protein] reductase (NADH) (n-C16:1) (rxn08394_c0), EC 1.3.1.9
   H+ + NADH + trans-3-cis-9-palmitoleoyl-[acyl-carrier protein] <=> NAD + Hexadecenoyl-ACP  (cytosol)
   Genes: NZ_DS480325_1_58

67. 3-oxoacyl-[acyl-carrier-protein] synthase (n-C18:1) (rxn08002_c0), EC 2.3.1.179, 2.3.1.41
   H+ + Malonyl-acyl-carrierprotein- + Hexadecenoyl-ACP => CO2 + ACP + 3-oxo-cis-vacc-11-enoyl-[acyl-carrier protein]  (cytosol)
   Genes: NZ_DS480321_1_60 or NZ_DS480323_1_7

68. 3-oxoacyl-[acyl-carrier-protein] reductase (n-C18:1) (rxn07993_c0), EC 1.1.1.100
   H+ + NADPH + 3-oxo-cis-vacc-11-enoyl-[acyl-carrier protein] <=> NADP + (R)-3-hydroxy-cis-vacc-11-enoyl-[acyl-carrier protein]  (cytosol)
   Genes: NZ_DS480325_1_175

69. 3-hydroxyacyl-[acyl-carrier-protein] dehydratase (n-C18:1) (rxn07980_c0), EC 4.2.1.59
   (R)-3-hydroxy-cis-vacc-11-enoyl-[acyl-carrier protein] => H2O + trans-3-cis-11-vacceoyl-[acyl-carrier protein]  (cytosol)

70. enoyl-[acyl-carrier-protein] reductase (NADH) (n-C18:1) (rxn08398_c0), EC 1.3.1.9
   H+ + NADH + trans-3-cis-11-vacceoyl-[acyl-carrier protein] <=> NAD + Octadecenoyl-ACP  (cytosol)
   Genes: NZ_DS480325_1_58

71. b-ketoacyl synthetase (Iso-C14:0) (rxn13667_c0), EC 2.3.1.179, 2.3.1.41
   12 H+ + 8 NADPH + 4 Malonyl-acyl-carrierprotein- + Iso-C6:0 ACP => 4 H2O + 4 CO2 + 8 NADP + 4 ACP + Iso-C14:0 ACP  (cytosol)
   Genes: NZ_DS480321_1_60 or NZ_DS480323_1_7

72. b-ketoacyl synthetase (Iso-C15:0) (rxn13668_c0), EC 2.3.1.179, 2.3.1.41
   12 H+ + 8 NADPH + 4 Malonyl-acyl-carrierprotein- + Iso-C7:0 ACP => 4 H2O + 4 CO2 + 8 NADP + 4 ACP + iso-C15:0 ACP  (cytosol)
   Genes: NZ_DS480321_1_60 or NZ_DS480323_1_7

73. b-ketoacyl synthetase (C15:0) (rxn13669_c0), EC 2.3.1.179, 2.3.1.41
   15 H+ + 10 NADPH + 5 Malonyl-acyl-carrierprotein- + Fatty Acid (n-C5:0 ACP) => 5 H2O + 5 CO2 + 10 NADP + 5 ACP + pentadecanoyl-ACP (n-C15:0ACP)  (cytosol)
   Genes: NZ_DS480321_1_60 or NZ_DS480323_1_7

74. b-ketoacyl synthetase (Iso-C16:0) (rxn13671_c0), EC 2.3.1.179, 2.3.1.41
   15 H+ + 10 NADPH + 5 Malonyl-acyl-carrierprotein- + Iso-C6:0 ACP => 5 H2O + 5 CO2 + 10 NADP + 5 ACP + Iso-C16:0 ACP  (cytosol)
   Genes: NZ_DS480321_1_60 or NZ_DS480323_1_7

75. b-ketoacyl synthetase (C17:0) (rxn13673_c0), EC 2.3.1.179, 2.3.1.41
   18 H+ + 12 NADPH + 6 Malonyl-acyl-carrierprotein- + Fatty Acid (n-C5:0 ACP) => 6 H2O + 6 CO2 + 12 NADP + 6 ACP + heptadecanoyl-ACP (n-C17:0ACP)  (cytosol)
   Genes: NZ_DS480321_1_60 or NZ_DS480323_1_7